Chloroalkane and chloroalkene degradation in Microbacterium sp. Leaf347
Subsystem of Microbacterium_sp__Leaf347_SEED_model (roschlec/phdproject), a genome-scale metabolic model of Microbacterium sp. Leaf347. It holds 3 reactions and 5 genes.
The model file names no subsystems; reactions are grouped by the subsystem or pathway that their identifiers have in BiGG, VMH, KEGG or MetaCyc, so a group may be only a fragment of its pathway.

1. trans-3-Chloro-2-propene-1-ol:NAD+ oxidoreductase (rxn14054_c0), EC 1.1.1.1
   NAD + trans-3-Chloro-2-propene-1-ol ⇌ NADH + H+ + 3-Chloroallyl aldehyde  (cytosol_0)
   Genes: fig|1736347.4.peg.2534 or fig|1736347.4.peg.2356 or fig|1736347.4.peg.2426 or fig|1736347.4.peg.1330

2. cis-3-Chloro-2-propene-1-ol:NAD+ oxidoreductase (rxn14089_c0), EC 1.1.1.1
   NAD + cis-3-Chloro-2-propene-1-ol ⇌ NADH + H+ + cis-3-Chloroallyl aldehyde  (cytosol_0)
   Genes: fig|1736347.4.peg.2534 or fig|1736347.4.peg.1330 or fig|1736347.4.peg.2426 or fig|1736347.4.peg.2356

3. dichloromethane chloride lyase adding H2O chloride hydrolysing formaldehyde forming (rxn00428_c0), EC 4.5.1.3
   H2O + Dichloromethane ⇌ Formaldehyde + 2 H+ + 2 Cl-  (cytosol_0)
   Genes: fig|1736347.4.peg.2056

Genes: fig|1736347.4.peg.2534, fig|1736347.4.peg.2356, fig|1736347.4.peg.2426, fig|1736347.4.peg.1330, fig|1736347.4.peg.2056